A KEGG organism pathway
Organism: Listeria monocytogenes SLCC2378 (serotype 4e) (Prokaryotes > Bacteria > Bacilli > Listeria)
The steps and any description are KEGG's general ones. This genome's genes are matched to them by orthology.

[Reaction sequence 1]
Step 1: Acetyl-[acyl-carrier protein] + Malonyl-[acyl-carrier protein] => Acetoacetyl-[acp]. Acetyl-[acyl-carrier protein] + Malonyl-[acyl-carrier protein] <=> Acetoacetyl-[acp] + CO2 + Acyl-carrier protein (R04355, EC 2.3.1.179). Catalysed by 3-oxoacyl-[acyl-carrier-protein] synthase II: fabF (LMOSLCC2378_2232).
Step 2: Acetoacetyl-[acp] <=> (3R)-3-Hydroxybutanoyl-[acyl-carrier protein]. (3R)-3-Hydroxybutanoyl-[acyl-carrier protein] + NADP+ <=> Acetoacetyl-[acp] + NADPH + H+ (R04533, EC 1.1.1.100). Catalysed by 3-oxoacyl-[acyl-carrier protein] reductase: LMOSLCC2378_1410, fabG (LMOSLCC2378_1830), LMOSLCC2378_2833.
Step 3: (3R)-3-Hydroxybutanoyl-[acyl-carrier protein] <=> But-2-enoyl-[acyl-carrier protein]. (3R)-3-Hydroxybutanoyl-[acyl-carrier protein] <=> But-2-enoyl-[acyl-carrier protein] + H2O (R04428, EC 4.2.1.59). Catalysed by 3-hydroxyacyl-[acyl-carrier-protein] dehydratase: fabZ (LMOSLCC2378_2528).
Step 4: But-2-enoyl-[acyl-carrier protein] <=> Butyryl-[acp]. Butyryl-[acp] + NAD+ <=> But-2-enoyl-[acyl-carrier protein] + NADH + H+ (R04429, EC 1.3.1.9). Catalysed by enoyl-[acyl-carrier protein] reductase I: fabI (LMOSLCC2378_0987); enoyl-[acyl-carrier protein] reductase II: LMOSLCC2378_0827. Alternatively: Butyryl-[acp] + NADP+ <=> But-2-enoyl-[acyl-carrier protein] + NADPH + H+ (R04430, EC 1.3.1.10, 1.3.1.104). Catalysed by enoyl-[acyl-carrier protein] reductase I: fabI; enoyl-[acyl-carrier protein] reductase III: fabL (LMOSLCC2378_1709).
Step 5: Butyryl-[acp] + Malonyl-[acyl-carrier protein] => 3-Oxohexanoyl-[acp]. Butyryl-[acp] + Malonyl-[acyl-carrier protein] <=> 3-Oxohexanoyl-[acp] + CO2 + Acyl-carrier protein (R04952, EC 2.3.1.179). Catalysed by 3-oxoacyl-[acyl-carrier-protein] synthase II: fabF.
Step 6: 3-Oxohexanoyl-[acp] <=> (3R)-3-Hydroxyhexanoyl-[acyl-carrier protein]. (3R)-3-Hydroxyhexanoyl-[acyl-carrier protein] + NADP+ <=> 3-Oxohexanoyl-[acp] + NADPH + H+ (R04953, EC 1.1.1.100). Catalysed by 3-oxoacyl-[acyl-carrier protein] reductase: LMOSLCC2378_1410, fabG, LMOSLCC2378_2833.
Step 7: (3R)-3-Hydroxyhexanoyl-[acyl-carrier protein] <=> trans-Hex-2-enoyl-[acp]. (3R)-3-Hydroxyhexanoyl-[acyl-carrier protein] <=> trans-Hex-2-enoyl-[acp] + H2O (R04954, EC 4.2.1.59). Catalysed by 3-hydroxyacyl-[acyl-carrier-protein] dehydratase: fabZ.
Step 8: trans-Hex-2-enoyl-[acp] <=> Hexanoyl-[acp]. Hexanoyl-[acp] + NAD+ <=> trans-Hex-2-enoyl-[acp] + NADH + H+ (R04955, EC 1.3.1.9). Catalysed by enoyl-[acyl-carrier protein] reductase I: fabI; enoyl-[acyl-carrier protein] reductase II: LMOSLCC2378_0827. Alternatively: Hexanoyl-[acp] + NADP+ <=> trans-Hex-2-enoyl-[acp] + NADPH + H+ (R04956, EC 1.3.1.10, 1.3.1.104). Catalysed by enoyl-[acyl-carrier protein] reductase I: fabI; enoyl-[acyl-carrier protein] reductase III: fabL.
Step 9: Hexanoyl-[acp] + Malonyl-[acyl-carrier protein] => 3-Oxooctanoyl-[acp]. Hexanoyl-[acp] + Malonyl-[acyl-carrier protein] <=> 3-Oxooctanoyl-[acp] + CO2 + Acyl-carrier protein (R04957, EC 2.3.1.179). Catalysed by 3-oxoacyl-[acyl-carrier-protein] synthase II: fabF.
Step 10: 3-Oxooctanoyl-[acp] <=> (3R)-3-Hydroxyoctanoyl-[acyl-carrier protein]. (3R)-3-Hydroxyoctanoyl-[acyl-carrier protein] + NADP+ <=> 3-Oxooctanoyl-[acp] + NADPH + H+ (R04536, EC 1.1.1.100). Catalysed by 3-oxoacyl-[acyl-carrier protein] reductase: LMOSLCC2378_1410, fabG, LMOSLCC2378_2833.
Step 11: (3R)-3-Hydroxyoctanoyl-[acyl-carrier protein] <=> trans-Oct-2-enoyl-[acp]. (3R)-3-Hydroxyoctanoyl-[acyl-carrier protein] <=> trans-Oct-2-enoyl-[acp] + H2O (R04537, EC 4.2.1.59). Catalysed by 3-hydroxyacyl-[acyl-carrier-protein] dehydratase: fabZ.
Step 12: trans-Oct-2-enoyl-[acp] <=> Octanoyl-[acp]. Octanoyl-[acp] + NAD+ <=> trans-Oct-2-enoyl-[acp] + NADH + H+ (R04958, EC 1.3.1.9). Catalysed by enoyl-[acyl-carrier protein] reductase I: fabI; enoyl-[acyl-carrier protein] reductase II: LMOSLCC2378_0827. Alternatively: Octanoyl-[acp] + NADP+ <=> trans-Oct-2-enoyl-[acp] + NADPH + H+ (R04959, EC 1.3.1.10, 1.3.1.104). Catalysed by enoyl-[acyl-carrier protein] reductase I: fabI; enoyl-[acyl-carrier protein] reductase III: fabL.
Step 13: Octanoyl-[acp] + Malonyl-[acyl-carrier protein] => 3-Oxodecanoyl-[acp]. Octanoyl-[acp] + Malonyl-[acyl-carrier protein] <=> 3-Oxodecanoyl-[acp] + CO2 + Acyl-carrier protein (R04960, EC 2.3.1.179). Catalysed by 3-oxoacyl-[acyl-carrier-protein] synthase II: fabF.
Step 14: 3-Oxodecanoyl-[acp] <=> (3R)-3-Hydroxydecanoyl-[acyl-carrier protein]. (3R)-3-Hydroxydecanoyl-[acyl-carrier protein] + NADP+ <=> 3-Oxodecanoyl-[acp] + NADPH (R04534, EC 1.1.1.100). Catalysed by 3-oxoacyl-[acyl-carrier protein] reductase: LMOSLCC2378_1410, fabG, LMOSLCC2378_2833.
Step 15: (3R)-3-Hydroxydecanoyl-[acyl-carrier protein] <=> trans-Dec-2-enoyl-[acp]. (3R)-3-Hydroxydecanoyl-[acyl-carrier protein] <=> trans-Dec-2-enoyl-[acp] + H2O (R04535, EC 4.2.1.59). Catalysed by 3-hydroxyacyl-[acyl-carrier-protein] dehydratase: fabZ.
Step 16: trans-Dec-2-enoyl-[acp] <=> Decanoyl-[acp]. Decanoyl-[acp] + NAD+ <=> trans-Dec-2-enoyl-[acp] + NADH + H+ (R04961, EC 1.3.1.9). Catalysed by enoyl-[acyl-carrier protein] reductase I: fabI; enoyl-[acyl-carrier protein] reductase II: LMOSLCC2378_0827. Alternatively: Decanoyl-[acp] + NADP+ <=> trans-Dec-2-enoyl-[acp] + NADPH + H+ (R04962, EC 1.3.1.10, 1.3.1.104). Catalysed by enoyl-[acyl-carrier protein] reductase I: fabI; enoyl-[acyl-carrier protein] reductase III: fabL.
Step 17: Decanoyl-[acp] + Malonyl-[acyl-carrier protein] => 3-Oxododecanoyl-[acp]. Decanoyl-[acp] + Malonyl-[acyl-carrier protein] <=> 3-Oxododecanoyl-[acp] + CO2 + Acyl-carrier protein (R04963, EC 2.3.1.179). Catalysed by 3-oxoacyl-[acyl-carrier-protein] synthase II: fabF.
Step 18: 3-Oxododecanoyl-[acp] <=> (3R)-3-Hydroxydodecanoyl-[acyl-carrier protein]. (3R)-3-Hydroxydodecanoyl-[acyl-carrier protein] + NADP+ <=> 3-Oxododecanoyl-[acp] + NADPH + H+ (R04964, EC 1.1.1.100). Catalysed by 3-oxoacyl-[acyl-carrier protein] reductase: LMOSLCC2378_1410, fabG, LMOSLCC2378_2833.
Step 19: (3R)-3-Hydroxydodecanoyl-[acyl-carrier protein] <=> trans-Dodec-2-enoyl-[acp]. (3R)-3-Hydroxydodecanoyl-[acyl-carrier protein] <=> trans-Dodec-2-enoyl-[acp] + H2O (R04965, EC 4.2.1.59). Catalysed by 3-hydroxyacyl-[acyl-carrier-protein] dehydratase: fabZ.
Step 20: trans-Dodec-2-enoyl-[acp] <=> Dodecanoyl-[acyl-carrier protein]. Dodecanoyl-[acyl-carrier protein] + NAD+ <=> trans-Dodec-2-enoyl-[acp] + NADH + H+ (R04724, EC 1.3.1.9). Catalysed by enoyl-[acyl-carrier protein] reductase I: fabI; enoyl-[acyl-carrier protein] reductase II: LMOSLCC2378_0827. Alternatively: Dodecanoyl-[acyl-carrier protein] + NADP+ <=> trans-Dodec-2-enoyl-[acp] + NADPH + H+ (R04725, EC 1.3.1.10, 1.3.1.104). Catalysed by enoyl-[acyl-carrier protein] reductase I: fabI; enoyl-[acyl-carrier protein] reductase III: fabL.
Step 21: Dodecanoyl-[acyl-carrier protein] + Malonyl-[acyl-carrier protein] => 3-Oxotetradecanoyl-[acp]. Dodecanoyl-[acyl-carrier protein] + Malonyl-[acyl-carrier protein] <=> 3-Oxotetradecanoyl-[acp] + CO2 + Acyl-carrier protein (R04726, EC 2.3.1.179). Catalysed by 3-oxoacyl-[acyl-carrier-protein] synthase II: fabF.
Step 22: 3-Oxotetradecanoyl-[acp] <=> (3R)-3-Hydroxytetradecanoyl-[acyl-carrier protein]. (3R)-3-Hydroxytetradecanoyl-[acyl-carrier protein] + NADP+ <=> 3-Oxotetradecanoyl-[acp] + NADPH + H+ (R04566, EC 1.1.1.100). Catalysed by 3-oxoacyl-[acyl-carrier protein] reductase: LMOSLCC2378_1410, fabG, LMOSLCC2378_2833.
Step 23: (3R)-3-Hydroxytetradecanoyl-[acyl-carrier protein] <=> trans-Tetradec-2-enoyl-[acp]. (3R)-3-Hydroxytetradecanoyl-[acyl-carrier protein] <=> trans-Tetradec-2-enoyl-[acp] + H2O (R04568, EC 4.2.1.59). Catalysed by 3-hydroxyacyl-[acyl-carrier-protein] dehydratase: fabZ.
Step 24: trans-Tetradec-2-enoyl-[acp] <=> Tetradecanoyl-[acp]. Tetradecanoyl-[acp] + NAD+ <=> trans-Tetradec-2-enoyl-[acp] + NADH + H+ (R04966, EC 1.3.1.9). Catalysed by enoyl-[acyl-carrier protein] reductase I: fabI; enoyl-[acyl-carrier protein] reductase II: LMOSLCC2378_0827. Alternatively: Tetradecanoyl-[acp] + NADP+ <=> trans-Tetradec-2-enoyl-[acp] + NADPH + H+ (R04967, EC 1.3.1.10, 1.3.1.104). Catalysed by enoyl-[acyl-carrier protein] reductase I: fabI; enoyl-[acyl-carrier protein] reductase III: fabL.
Step 25: Tetradecanoyl-[acp] + Malonyl-[acyl-carrier protein] => 3-Oxohexadecanoyl-[acp]. Tetradecanoyl-[acp] + Malonyl-[acyl-carrier protein] <=> 3-Oxohexadecanoyl-[acp] + CO2 + Acyl-carrier protein (R04968, EC 2.3.1.179). Catalysed by 3-oxoacyl-[acyl-carrier-protein] synthase II: fabF.
Step 26: 3-Oxohexadecanoyl-[acp] <=> (3R)-3-Hydroxypalmitoyl-[acyl-carrier protein]. (3R)-3-Hydroxypalmitoyl-[acyl-carrier protein] + NADP+ <=> 3-Oxohexadecanoyl-[acp] + NADPH + H+ (R04543, EC 1.1.1.100). Catalysed by 3-oxoacyl-[acyl-carrier protein] reductase: LMOSLCC2378_1410, fabG, LMOSLCC2378_2833.
Step 27: (3R)-3-Hydroxypalmitoyl-[acyl-carrier protein] <=> trans-Hexadec-2-enoyl-[acp]. (3R)-3-Hydroxypalmitoyl-[acyl-carrier protein] <=> trans-Hexadec-2-enoyl-[acp] + H2O (R04544, EC 4.2.1.59). Catalysed by 3-hydroxyacyl-[acyl-carrier-protein] dehydratase: fabZ.
Step 28: trans-Hexadec-2-enoyl-[acp] <=> Hexadecanoyl-[acp]. Hexadecanoyl-[acp] + NAD+ <=> trans-Hexadec-2-enoyl-[acp] + NADH + H+ (R04969, EC 1.3.1.9). Catalysed by enoyl-[acyl-carrier protein] reductase I: fabI; enoyl-[acyl-carrier protein] reductase II: LMOSLCC2378_0827. Alternatively: Hexadecanoyl-[acp] + NADP+ <=> trans-Hexadec-2-enoyl-[acp] + NADPH + H+ (R04970, EC 1.3.1.10, 1.3.1.104). Catalysed by enoyl-[acyl-carrier protein] reductase I: fabI; enoyl-[acyl-carrier protein] reductase III: fabL.

[Reaction sequence 2 (genes listed for only part of it)]
Step 1: Acetyl-CoA <=> Malonyl-CoA. ATP + Acetyl-CoA + HCO3- <=> ADP + Orthophosphate + Malonyl-CoA (R00742, EC 6.4.1.2). Catalysed by acetyl-CoA carboxylase, biotin carboxylase subunit: accC (LMOSLCC2378_1370); acetyl-CoA carboxylase carboxyl transferase subunit alpha: accA (LMOSLCC2378_1590); acetyl-CoA carboxylase carboxyl transferase subunit beta: accD (LMOSLCC2378_1591); acetyl-CoA carboxylase biotin carboxyl carrier protein: accB (LMOSLCC2378_1369).
Step 2: Malonyl-CoA => Malonyl-[acyl-carrier protein]. Malonyl-CoA + Acyl-carrier protein <=> CoA + Malonyl-[acyl-carrier protein] (R01626, EC 2.3.1.39). Catalysed by [acyl-carrier-protein] S-malonyltransferase: fabD (LMOSLCC2378_1831).
Step 3: From the substrate of step 1: Acetyl-CoA => Acetyl-[acyl-carrier protein]. Reaction R01624. No gene is listed for this step.
Step 4: Acetyl-[acyl-carrier protein] + Malonyl-[acyl-carrier protein] => Acetoacetyl-[acp]. Reaction R04355 (fabF), as in step 1 of reaction sequence 1.
Alternative to steps 3-4: Acetyl-CoA + Malonyl-[acyl-carrier protein] => Acetoacetyl-[acp]. Acetyl-CoA + Malonyl-[acyl-carrier protein] <=> Acetoacetyl-[acp] + CoA + CO2 (R10707, EC 2.3.1.180). Catalysed by 3-oxoacyl-[acyl-carrier-protein] synthase III: fabH (LMOSLCC2378_2233).

[Further reactions]
Acyl-[acyl-carrier protein] + Malonyl-[acyl-carrier protein] => 3-Oxoacyl-[acyl-carrier protein]. Acyl-[acyl-carrier protein] + Malonyl-[acyl-carrier protein] <=> 3-Oxoacyl-[acyl-carrier protein] + CO2 + Acyl-carrier protein (R02768, EC 2.3.1.179). Catalysed by 3-oxoacyl-[acyl-carrier-protein] synthase II: fabF.
3-Oxoacyl-[acyl-carrier protein] <=> (3R)-3-Hydroxyacyl-[acyl-carrier protein]. (3R)-3-Hydroxyacyl-[acyl-carrier protein] + NADP+ <=> 3-Oxoacyl-[acyl-carrier protein] + NADPH + H+ (R02767, EC 1.1.1.100). Catalysed by 3-oxoacyl-[acyl-carrier protein] reductase: LMOSLCC2378_1410, fabG, LMOSLCC2378_2833.
(3R)-3-Hydroxyacyl-[acyl-carrier protein] <=> trans-2,3-Dehydroacyl-[acyl-carrier protein]. (3R)-3-Hydroxyacyl-[acyl-carrier protein] <=> trans-2,3-Dehydroacyl-[acyl-carrier protein] + H2O (R10208, EC 4.2.1.59). Catalysed by 3-hydroxyacyl-[acyl-carrier-protein] dehydratase: fabZ.
trans-2,3-Dehydroacyl-[acyl-carrier protein] <=> Acyl-[acyl-carrier protein]. Acyl-[acyl-carrier protein] + NAD+ <=> trans-2,3-Dehydroacyl-[acyl-carrier protein] + NADH + H+ (R01403, EC 1.3.1.9). Catalysed by enoyl-[acyl-carrier protein] reductase I: fabI; enoyl-[acyl-carrier protein] reductase II: LMOSLCC2378_0827.
trans-2,3-Dehydroacyl-[acyl-carrier protein] <=> Acyl-[acyl-carrier protein]. Acyl-[acyl-carrier protein] + NADP+ <=> trans-2,3-Dehydroacyl-[acyl-carrier protein] + NADPH + H+ (R01404, EC 1.3.1.10, 1.3.1.104). Catalysed by enoyl-[acyl-carrier protein] reductase I: fabI; enoyl-[acyl-carrier protein] reductase III: fabL.
Hexadecanoyl-[acp] + Malonyl-[acyl-carrier protein] => 3-Oxostearoyl-[acp]. Hexadecanoyl-[acp] + Malonyl-[acyl-carrier protein] <=> 3-Oxostearoyl-[acp] + Acyl-carrier protein + CO2 (R07762, EC 2.3.1.179). Catalysed by 3-oxoacyl-[acyl-carrier-protein] synthase II: fabF.
3-Oxostearoyl-[acp] <=> (3R)-3-Hydroxyoctadecanoyl-[acyl-carrier protein]. 3-Oxostearoyl-[acp] + NADPH + H+ <=> (3R)-3-Hydroxyoctadecanoyl-[acyl-carrier protein] + NADP+ (R07763, EC 1.1.1.100). Catalysed by 3-oxoacyl-[acyl-carrier protein] reductase: LMOSLCC2378_1410, fabG, LMOSLCC2378_2833.
(3R)-3-Hydroxyoctadecanoyl-[acyl-carrier protein] <=> (2E)-Octadecenoyl-[acp]. (3R)-3-Hydroxyoctadecanoyl-[acyl-carrier protein] <=> (2E)-Octadecenoyl-[acp] + H2O (R07764, EC 2.3.1.-, 4.2.1.-). Catalysed by 3-hydroxyacyl-[acyl-carrier-protein] dehydratase: fabZ.
(2E)-Octadecenoyl-[acp] <=> Octadecanoyl-[acyl-carrier protein]. (2E)-Octadecenoyl-[acp] + NADH + H+ <=> Octadecanoyl-[acyl-carrier protein] + NAD+ (R07765, EC 1.3.1.9). Catalysed by enoyl-[acyl-carrier protein] reductase I: fabI; enoyl-[acyl-carrier protein] reductase II: LMOSLCC2378_0827.

[Other genes on the map]
acpA (LMOSLCC2378_1829): acyl carrier protein [K02078]

The pathway described above: Fatty acid biosynthesis - Listeria monocytogenes SLCC2378 (serotype 4e)
KEGG pathway lmoo00061
Class: Metabolism > Lipid metabolism

[Modules complete in this genome]
Fatty acid biosynthesis, initiation (M00082)
Fatty acid biosynthesis, elongation (M00083)
